1262805.0 (lanl/friendlyNets): Vitamin B6 metabolism
Organism: Clostridium sp. CAG:43
8 reactions and 6 genes.
The model file names no subsystems; reactions are grouped by the subsystem or pathway that their identifiers have in BiGG, VMH, KEGG or MetaCyc, so a group may be only a fragment of its pathway.

1. ATP:pyridoxal 5'-phosphotransferase, EC 2.7.1.35
   Pyridoxal + ATP -> ADP + Pyridoxal phosphate + H+  (cytosol)
   Genes: CDD58033.1

2. O-Phospho-4-hydroxy-L-threonine phospho-lyase (adding water), EC 4.2.3.1
   4-(Phosphonooxy)-threonine + H2O -> 4-Hydroxy-L-threonine + Phosphate  (cytosol)
   Genes: CDD58064.1

3. ATP:pyridoxine 5'-phosphotransferase, EC 2.7.1.-, 2.7.1.35
   Pyridoxol + ATP -> Pyridoxine phosphate + ADP + H+  (cytosol)
   Genes: CDD58033.1

4. Pyridoxine 5-phosphate:oxygen oxidoreductase (deaminating), EC 1.4.3.5
   O2 + Pyridoxine phosphate -> Pyridoxal phosphate + H2O2  (cytosol)
   Genes: CDD55195.1

5. ATP:pyridoxal 5'-phosphotransferase, EC 2.7.1.35
   PM + ATP -> ADP + H+ + Pyridoxamine phosphate  (cytosol)
   Genes: CDD58033.1

6. Pyridoxamine-5'-phosphate:oxygen oxidoreductase (deaminating), EC 1.4.3.5
   Pyridoxamine phosphate + H2O + O2 -> Pyridoxal phosphate + NH3 + H2O2  (cytosol)
   Genes: CDD55195.1

7. Pyridoxal 5-phosphate synthase
   L-Glutamine + Glyceraldehyde3-phosphate + D-Ribulose5-phosphate -> 3 H2O + Phosphate + Pyridoxal phosphate + L-Glutamate + H+  (cytosol)
   Genes: CDD58511.1 or CDD58510.1

8. O-Phospho-4-hydroxy-L-threonine:2-oxoglutarate aminotransferase, EC 2.6.1.52
   2-Oxoglutarate + 4-(Phosphonooxy)-threonine <-> 2-Oxo-3-hydroxy-4-phosphobutanoate + L-Glutamate  (cytosol)
   Genes: CDD56684.1